One subsystem of Path2Models BMID000000140695, a genome-scale metabolic model of Erysipelothrix rhusiopathiae (strain Fujisawa): 4 reactions and 4 genes.
The model assigns no subsystems; reactions are grouped by the KEGG pathway of their KEGG reaction, so a group may be only a fragment of its pathway. Arrows are two-way because the pipeline did not curate directions.

- H(+) + ADP + phosphate + UDP-N-acetylmuramoyl-L-alanyl-D-glutamate(4-) <-> UDP-N-acetylmuramoyl-L-alaninate(3-) + ATP + D-glutamate in the intracellular. UDP-N-acetylmuramoyl-L-alanine:D-glutamate ligase(ADP-forming) (EC 6.3.2.9), encoded by murD.
- L-glutamate <-> D-glutamate in the intracellular. glutamate racemase (EC 5.1.1.3), encoded by murI.
- H(+) + UDP-N-acetylmuramoyl-L-alaninate(3-) + ADP + phosphate <-> ATP + L-alanine zwitterion + UDP-N-acetyl-alpha-D-muramate in the intracellular. UDP-N-acetylmuramate:L-alanine ligase (ADP-forming) (EC 6.3.2.8), encoded by murC.
- H2O + L-glutamine zwitterion <-> NH4(+) + L-glutamate in the intracellular. L-Glutamine amidohydrolase (EC 1.4.1.13, 1.4.7.1, 3.5.1.2, 3.5.1.38, 4.3.3.6, 6.3.5.4, 6.3.5.5), encoded by ERH_RS04235.

Genes: murC, murD, murI, ERH_RS04235

Subsystem: D-Glutamine and D-glutamate metabolism